Taurine and hypotaurine metabolism in Escherichia coli KTE214
Subsystem of AGORA2 Escherichia coli KTE214, a genome-scale metabolic model of Escherichia coli KTE214, version 2.01. It holds 3 reactions and 7 genes.

1. 3-Sulfoalanine Carboxy-Lyase (LCYSTCBOXL), EC 4.1.1.15, 4.1.1.29
   L-cysteate(1-) + proton -> Carbon dioxide + Taurine  (cytosol)
   Genes: WP_001295380.1 or WP_000978663.1

2. L-arginine:taurine amidinotransferase (TAUAT)
   L-arginine + Taurine <-> Ornithine + Taurocyamine  (cytosol)
   Genes: A173_RS06800 or A173_RS16020 or A173_RS19905 or A173_RS22885

3. Hypotaurine:NAD+ Oxidoreductase (r0381)
   Water + Hypotaurine + Nicotinamide adenine dinucleotide <-> proton + Nicotinamide adenine dinucleotide - reduced + Taurine  (cytosol)
   Genes: WP_000160795.1

Genes: WP_001295380.1, WP_000978663.1, A173_RS06800, A173_RS16020, A173_RS19905, A173_RS22885, WP_000160795.1